Path2Models BMID000000142801: Dioxin degradation
Organism: Klebsiella pneumoniae KCTC 2242
4 reactions and 7 genes.
The model assigns no subsystems; reactions are grouped by the KEGG pathway of their KEGG reaction, so a group may be only a fragment of its pathway. Arrows are two-way because the pipeline did not curate directions.

1. R02601, EC 4.2.1.-, 4.2.1.80
   H2O + 2-Hydroxy-2,4-pentadienoate <-> 4-hydroxy-2-oxopentanoate  (intracellular)
   Genes: KPN2242_13550

2. 4-hydroxy-2-oxopentanoate pyruvate-lyase (acetaldehyde-forming), EC 4.1.3.39
   pyruvate + acetaldehyde <-> 4-hydroxy-2-oxopentanoate  (intracellular)
   Genes: KPN2242_13540

3. acetaldehyde:NAD+ oxidoreductase (CoA-acetylating), EC 1.2.1.10
   H(+) + NADH(2-) + acetyl-CoA(4-) <-> CoA + acetaldehyde + NAD(+)  (intracellular)
   Genes: KPN2242_13545 or KPN2242_14015 or KPN2242_17010

4. R03966, EC 5.3.2.-, 5.3.2.6
   (3E)-2-oxohex-3-enedioate <-> (3E)-2-oxohex-3-enedioate  (intracellular)
   Genes: KPN2242_12365 or KPN2242_13190

Genes: KPN2242_13540, KPN2242_13550, KPN2242_12365, KPN2242_13190, KPN2242_13545, KPN2242_14015, KPN2242_17010